Terpenoid backbone biosynthesis in Staphylococcus vitulinus F1028
Subsystem of AGORA 1.03 Staphylococcus vitulinus F1028, a genome-scale metabolic model of Staphylococcus vitulinus F1028. It holds 15 reactions and 10 genes.

- Dehydrosqualene + 3 FAD -> 4,4-Diaponeurosporene + 3 FADH2 in the cytosol. Dehydrosqualene desaturase (EC 1.14.99.-), encoded by g.25042.CDS.485.
- Glyceraldehyde 3-phosphate + H+ + pyruvate -> CO2 + 1-deoxy-D-xylulose 5-phosphate in the cytosol. 1-deoxy-D-xylulose 5-phosphate synthase (EC 2.2.1.7), encoded by g.25042.CDS.1639.
- 1-deoxy-D-xylulose 5-phosphate + H+ + NADPH <-> 2-C-methyl-D-erythritol 4-phosphate + NADP+ in the cytosol. 1-deoxy-D-xylulose reductoisomerase, reversible, encoded by g.25042.CDS.539.
- 2-C-methyl-D-erythritol 4-phosphate + CTP + H+ -> 4-(cytidine 5-diphospho)-2-C-methyl-D-erythritol + Diphosphate in the cytosol. 2-C-methyl-D-erythritol 4-phosphate cytidylyltransferase (EC 2.7.7.60), encoded by g.25042.CDS.343.
- 4-(cytidine 5-diphospho)-2-C-methyl-D-erythritol + ATP -> 2-phospho-4-(cytidine 5-diphospho)-2-C-methyl-D-erythritol + ADP + H+ in the cytosol. 4-(cytidine 5-diphospho)-2-C-methyl-D-erythritol kinase (EC 2.7.1.148), encoded by g.25042.CDS.667.
- 2-phospho-4-(cytidine 5-diphospho)-2-C-methyl-D-erythritol -> 2-C-methyl-D-erythritol 2,4-cyclodiphosphate + CMP in the cytosol. 2-C-methyl-D-erythritol 2,4-cyclodiphosphate synthase (EC 4.6.1.12), encoded by g.25042.CDS.430.
- 2-C-methyl-D-erythritol 2,4-cyclodiphosphate + NADH -> 1-hydroxy-2-methyl-2-(E)-butenyl 4-diphosphate + H2O + NAD+ in the cytosol. 2C-methyl-D-erythritol 2,4 cyclodiphosphate dehydratase, encoded by g.25042.CDS.445.
- 1-hydroxy-2-methyl-2-(E)-butenyl 4-diphosphate + H+ + NADH -> Dimethylallyl diphosphate + H2O + NAD+ in the cytosol. 1-hydroxy-2-methyl-2-(E)-butenyl 4-diphosphate reductase (dmpp) (EC 1.17.1.2), encoded by g.25042.CDS.751.
- 1-hydroxy-2-methyl-2-(E)-butenyl 4-diphosphate + H+ + NADPH <-> Dimethylallyl diphosphate + H2O + NADP+ in the cytosol. 4-hydroxy-3-methylbut-2-enyl diphosphate reductase (NADP), reversible, encoded by g.25042.CDS.751.
- 1-hydroxy-2-methyl-2-(E)-butenyl 4-diphosphate + H+ + NADH -> H2O + Isopentenyl diphosphate + NAD+ in the cytosol. 1-hydroxy-2-methyl-2-(E)-butenyl 4-diphosphate reductase (ipdp) (EC 1.17.1.2), encoded by g.25042.CDS.751.
- 2-trans,6-trans,10-trans-geranylgeranyl diphosphate(3-) + Isopentenyl diphosphate -> all-trans-Pentaprenyl diphosphate + Diphosphate in the cytosol. geranylgeranyltranstransferase (EC 2.5.1.81), encoded by g.25042.CDS.1440 or g.25042.CDS.1528.
- Isopentenyl diphosphate + all-trans-Pentaprenyl diphosphate -> all-trans-Hexaprenyl diphosphate + Diphosphate in the cytosol. trans-pentaprenyltranstransferase (EC 2.5.1.-), encoded by g.25042.CDS.1440 or g.25042.CDS.1528.
- all-trans-Hexaprenyl diphosphate + Isopentenyl diphosphate -> all-trans-Heptaprenyl diphosphate + Diphosphate in the cytosol. trans-hexaprenyltranstransferase (EC 2.5.1.-), encoded by g.25042.CDS.1440 and g.25042.CDS.1528.
- all-trans-Heptaprenyl diphosphate + Isopentenyl diphosphate -> all-trans-Octaprenyl diphosphate + Diphosphate in the cytosol. all-trans-Heptaprenyltransferase, encoded by unknown gene.
- 1-hydroxy-2-methyl-2-(E)-butenyl 4-diphosphate + H+ + NADPH -> H2O + Isopentenyl diphosphate + NADP+ in the cytosol. isopentenyl-diphosphateNAD(P)+ oxidoreductase, encoded by g.25042.CDS.751.

Genes: g.25042.CDS.667, g.25042.CDS.485, g.25042.CDS.751, g.25042.CDS.539, g.25042.CDS.1639, g.25042.CDS.1440, g.25042.CDS.1528, g.25042.CDS.445, g.25042.CDS.430, g.25042.CDS.343